One subsystem of SRR9220065.asm1 (Gibbons-Lab/2021_microbiome_course_data), a genome-scale metabolic model of an organism or community that the file does not name: 63 reactions and 77 genes.
The model file names no subsystems; reactions are grouped by the subsystem or pathway that their identifiers have in BiGG, VMH, KEGG or MetaCyc, so a group may be only a fragment of its pathway.

1. 4 aminobutyrate reversible transport in via proton symport
   4-Aminobutanoate [extracellular space] + H+ [extracellular space] => 4-Aminobutanoate [cytosol] + H+ [cytosol]
   Genes: k141_643_159

2. Acetaldehyde reversible transport
   Acetaldehyde [extracellular space] <=> Acetaldehyde [cytosol]
   Genes: none (spontaneous)

3. N-acetyl-D-mannosamine transport via PTS
   N-Acetyl-D-mannosamine [extracellular space] + Phosphoenolpyruvate [cytosol] => N-Acetyl-D-mannosamine 6-phosphate [cytosol] + Pyruvate [cytosol]
   Genes: k141_320_168 or k141_598_87

4. Acetate transporter
   Acetate [extracellular space] => Acetate [cytosol]
   Genes: k141_338_177

5. 2 oxoglutarate reversible transport via symport
   2-Oxoglutarate [extracellular space] + H+ [extracellular space] => 2-Oxoglutarate [cytosol] + H+ [cytosol]
   Genes: k141_320_1 or k141_476_62 or k141_692_454

6. L alanine reversible transport via proton symport
   L-Alanine [extracellular space] + H+ [extracellular space] => L-Alanine [cytosol] + H+ [cytosol]
   Genes: k141_338_180 or k141_733_472 or k141_797_73

7. Alanine-Sodium symporter
   L-Alanine [extracellular space] + Sodium [extracellular space] => L-Alanine [cytosol] + Sodium [cytosol]
   Genes: k141_287_152 or k141_338_180 or k141_797_73

8. L arganine reversible transport via proton symport
   L-Arginine [extracellular space] + H+ [extracellular space] => L-Arginine [cytosol] + H+ [cytosol]
   Genes: k141_361_11 or k141_598_104 or k141_733_472

9. ARGtiDF
   L-Arginine [extracellular space] <=> L-Arginine [cytosol]
   Genes: k141_287_152

10. Benzoate transport (diffusion)
   Benzoate [extracellular space] <=> Benzoate [cytosol]
   Genes: none (spontaneous)

11. Choline transport via proton symport
   Choline [extracellular space] + H+ [extracellular space] => Choline [cytosol] + H+ [cytosol]
   Genes: k141_361_178 or k141_733_371 or k141_733_97

12. CO2 transporter via diffusion
   CO2 [extracellular space] <=> CO2 [cytosol]
   Genes: k141_692_304 (can also be spontaneous)

13. L cysteine reversible transport via proton symport
   L-Cysteine [extracellular space] + H+ [extracellular space] => L-Cysteine [cytosol] + H+ [cytosol]
   Genes: k141_733_24

14. Cytidine transport in via sodium symport
   Cytidine [extracellular space] + Sodium [extracellular space] => Cytidine [cytosol] + Sodium [cytosol]
   Genes: k141_733_480 or k141_733_686

15. Deoxyadenosine transport in via proton symport
   Deoxyadenosine [extracellular space] + H+ [extracellular space] => Deoxyadenosine [cytosol] + H+ [cytosol]
   Genes: k141_733_480 or k141_733_686

16. Deoxycytidine transport in via proton symport
   Deoxycytidine [extracellular space] + H+ [extracellular space] => Deoxycytidine [cytosol] + H+ [cytosol]
   Genes: k141_733_477 or k141_733_480 or k141_733_686

17. Deoxyguanosine transport in via proton symport
   Deoxyguanosine [extracellular space] + H+ [extracellular space] => Deoxyguanosine [cytosol] + H+ [cytosol]
   Genes: k141_733_686

18. Deoxyinosine transport in via proton symport
   Deoxyinosine [extracellular space] + H+ [extracellular space] => Deoxyinosine [cytosol] + H+ [cytosol]
   Genes: k141_733_686

19. Deoxyribose transport via ABC system
   ATP [cytosol] + Deoxyribose [extracellular space] + H2O [cytosol] => ADP [cytosol] + Deoxyribose [cytosol] + H+ [cytosol] + Phosphate [cytosol]
   Genes: k141_499_196 and k141_499_197 and k141_499_198 and k141_499_199

20. Deoxyuridine transport in via proton symport
   Deoxyuridine [extracellular space] + H+ [extracellular space] => Deoxyuridine [cytosol] + H+ [cytosol]
   Genes: k141_733_480 or k141_733_686

21. D lactate transport via proton symport
   H+ [extracellular space] + D-Lactate [extracellular space] => H+ [cytosol] + D-Lactate [cytosol]
   Genes: k141_667_146

22. Ethanolamine transport via diffusion  extracellular
   Ethanolamine [extracellular space] <=> Ethanolamine [cytosol]
   Genes: k141_320_142

23. Iron  II  transport
   Fe2+ [extracellular space] => Fe2+ [cytosol]
   Genes: k141_287_112 or k141_287_12 or k141_651_64 or k141_65_40

24. Formate transport via diffusion
   Formate [cytosol] => Formate [extracellular space]
   Genes: k141_692_276

25. Fructose transport via PEP:Pyr PTS (f6p generating)
   D-Fructose [extracellular space] + Phosphoenolpyruvate [cytosol] => D-Fructose 6-phosphate [cytosol] + Pyruvate [cytosol]
   Genes: k141_733_483 or (k141_252_138 and k141_733_483) or (k141_252_140 and k141_733_116) or (k141_36_21 and k141_36_22) or (k141_576_2 and k141_733_116 and k141_797_309) or (k141_252_140 and k141_733_114 and k141_733_116 and k141_797_309) or (k141_252_141 and k141_576_2 and k141_733_116 and k141_797_308)

26. Fumarate transport via proton symport (2 H)
   Fumarate [extracellular space] + 2 H+ [extracellular space] => Fumarate [cytosol] + 2 H+ [cytosol]
   Genes: k141_744_12

27. D-glucose transport in via proton symport
   D-Glucose [extracellular space] + H+ [extracellular space] => D-Glucose [cytosol] + H+ [cytosol]
   Genes: k141_499_125 or k141_643_21

28. L glutamine reversible transport via proton symport
   L-Glutamine [extracellular space] + H+ [extracellular space] => L-Glutamine [cytosol] + H+ [cytosol]
   Genes: k141_733_472

29. Glyceraldehyde facilitated diffusion
   D-Glyceraldehyde [extracellular space] <=> D-Glyceraldehyde [cytosol]
   Genes: k141_651_77 or k141_692_304

30. Glycolate transport via proton symport, reversible
   Glycolate [extracellular space] + H+ [extracellular space] => Glycolate [cytosol] + H+ [cytosol]
   Genes: k141_499_50 or k141_667_146

31. Glycerol transport via channel
   Glycerol [cytosol] <=> Glycerol [extracellular space]
   Genes: k141_651_77 or k141_692_304

32. Glycine reversible transport via proton symport
   Glycine [extracellular space] + H+ [extracellular space] => Glycine [cytosol] + H+ [cytosol]
   Genes: k141_338_180 or k141_65_22 or k141_733_472 or k141_797_73

33. Glycine transport via sodium symport
   Glycine [extracellular space] + Sodium [extracellular space] => Glycine [cytosol] + Sodium [cytosol]
   Genes: k141_338_180

34. Guanine transport
   Guanine [extracellular space] <=> Guanine [cytosol]
   Genes: k141_361_25

35. Guanine reversible transport via proton symport
   Guanine [extracellular space] + H+ [extracellular space] => Guanine [cytosol] + H+ [cytosol]
   Genes: k141_499_110 or k141_499_158

36. H2O transport via diffusion
   H2O [extracellular space] <=> H2O [cytosol]
   Genes: k141_499_125 or k141_651_77 or k141_692_304 (can also be spontaneous)

37. Hypoxanthine reversible transport via proton symport
   H+ [extracellular space] + Hypoxanthine [extracellular space] => H+ [cytosol] + Hypoxanthine [cytosol]
   Genes: k141_499_110 or k141_499_158

38. L lysine reversible transport via proton symport
   H+ [extracellular space] + L-Lysine [extracellular space] => H+ [cytosol] + L-Lysine [cytosol]
   Genes: k141_733_472

39. LYStiDF
   L-Lysine [extracellular space] <=> L-Lysine [cytosol]
   Genes: k141_287_152 or k141_733_472

40. L lactate reversible transport via proton symport
   H+ [extracellular space] + L-Lactate [extracellular space] => H+ [cytosol] + L-Lactate [cytosol]
   Genes: k141_499_50 or k141_598_152 or k141_667_146

41. Maltotetraose transport via ABC system, EC 3.6.3
   ATP [cytosol] + H2O [cytosol] + Maltotetraose [extracellular space] => ADP [cytosol] + H+ [cytosol] + Maltotetraose [cytosol] + Phosphate [cytosol]
   Genes: k141_797_271 and k141_797_272 and k141_797_273

42. Maltose transport in via proton symport
   H+ [extracellular space] + Maltose [extracellular space] => H+ [cytosol] + Maltose [cytosol]
   Genes: k141_338_143

43. Malate transport via proton symport (2 H)
   2 H+ [extracellular space] + L-Malate [extracellular space] => 2 H+ [cytosol] + L-Malate [cytosol]
   Genes: k141_744_12

44. D mannose transport in via proton symport
   H+ [extracellular space] + D-Mannose [extracellular space] => H+ [cytosol] + D-Mannose [cytosol]
   Genes: k141_338_143 or k141_493_148 or k141_797_274

45. Sodium transport (uniport)
   Sodium [extracellular space] => Sodium [cytosol]
   Genes: k141_499_125 or k141_797_235

46. Sodium proton antiporter  HNA is 11
   H+ [extracellular space] + Sodium [cytosol] => H+ [cytosol] + Sodium [extracellular space]
   Genes: k141_338_171 or k141_361_20 or k141_733_585 or k141_797_235

47. Ammonia reversible transport
   Ammonium [extracellular space] <=> Ammonium [cytosol]
   Genes: k141_361_46 or k141_651_77

48. Nmntp
   H+ [extracellular space] + NMN [extracellular space] => H+ [cytosol] + NMN [cytosol]
   Genes: k141_692_473

49. Phosphate reversible transport via symport
   H+ [extracellular space] + Phosphate [extracellular space] => H+ [cytosol] + Phosphate [cytosol]
   Genes: k141_643_51 or k141_667_126

50. Pantothenate reversible transport via proton symport
   H+ [extracellular space] + (R)-Pantothenate [extracellular space] => H+ [cytosol] + (R)-Pantothenate [cytosol]
   Genes: k141_797_233

51. L proline reversible transport via proton symport
   H+ [extracellular space] + L-Proline [extracellular space] => H+ [cytosol] + L-Proline [cytosol]
   Genes: k141_252_15 or k141_320_1 or k141_361_95 or k141_692_167 or k141_797_194

52. Na+/Proline-L symporter
   Sodium [extracellular space] + L-Proline [extracellular space] => Sodium [cytosol] + L-Proline [cytosol]
   Genes: k141_692_167

53. Pyruvate transport in via proton symport
   H+ [extracellular space] + Pyruvate [extracellular space] => H+ [cytosol] + Pyruvate [cytosol]
   Genes: k141_643_51

54. Succinate transport via proton symport
   H+ [extracellular space] + Succinate [extracellular space] => H+ [cytosol] + Succinate [cytosol]
   Genes: k141_692_454 or k141_744_12 or k141_797_150

55. Thymidine transport in via sodium symport
   Sodium [extracellular space] + Thymidine [extracellular space] => Sodium [cytosol] + Thymidine [cytosol]
   Genes: k141_733_480 or k141_733_686

56. Thymine reversible transport via facilated diffusion
   Thymine [extracellular space] <=> Thymine [cytosol]
   Genes: k141_361_25

57. Uracil transport via facilated diffusion
   Uracil [extracellular space] <=> Uracil [cytosol]
   Genes: k141_320_92 or k141_361_25

58. Urea transport via facilitate diffusion
   Urea [extracellular space] <=> Urea [cytosol]
   Genes: k141_499_125 or k141_651_77 or k141_692_304

59. Uridine transport in via proton symport
   H+ [extracellular space] + Uridine [extracellular space] => H+ [cytosol] + Uridine [cytosol]
   Genes: k141_733_477 or k141_733_480 or k141_733_686

60. D xylose reversible transport
   D-Xylose [extracellular space] <=> D-Xylose [cytosol]
   Genes: k141_499_101 or (k141_252_133 and k141_733_114 and k141_733_116)

61. Ornithine transport via diffusion
   Ornithine [extracellular space] <=> Ornithine [cytosol]
   Genes: k141_287_152

62. Putrescine/ornithine antiporter
   Ornithine [cytosol] + Putrescine [extracellular space] <=> Ornithine [extracellular space] + Putrescine [cytosol]
   Genes: k141_797_147

63. Orntithine reversible transport in via proton symport
   H+ [extracellular space] + Ornithine [extracellular space] => H+ [cytosol] + Ornithine [cytosol]
   Genes: k141_733_472

Subsystem: Transport, extracellular